One subsystem of blankName (saracardoso/Metabolic_Models), a genome-scale metabolic model of Homo sapiens: 120 reactions and 134 genes.

1. MAR00738, EC 2.3.1.50
   H+ + palmitoyl-CoA + serine => 3-dehydrosphinganine + CO2 + CoA  (cytosol)
   Genes: SPTLC1 and SPTLC2 and SPTLC3
   Evidence: PMID 17023427, 9363775, 17331073, 11242114, 10722674, 12704216, 1317856

2. MAR00741, EC 1.1.1.102
   3-dehydrosphinganine + H+ + NADPH => NADP+ + sphinganine  (cytosol)
   Genes: KDSR
   Evidence: PMID 15328338, 1317856

3. MAR00744, EC 2.7.1.91
   ATP + sphinganine => ADP + H+ + sphinganine-1-phosphate  (cytosol)
   Genes: SPHK2 or DBP or SPHK1
   Evidence: PMID 10947957, 10751414, 10802064, 11410609, 2061324

4. MAR00746, EC 3.1.3.4
   H2O + sphinganine-1-phosphate => Pi + sphinganine  (cytosol)
   Genes: PLPP1 or LPIN2 or LPIN3 or LPIN1 or PLPP2 or PLPP3
   Evidence: PMID 12411432, 12815058, 7575445

5. MAR00750, EC 2.3.1.24
   sphinganine + acyl-CoA pool => CoA + dihydroceramide pool + H+  (cytosol)
   Genes: CERS4 or CERS5 or CERS2 or CERS3 or CERS6 or CERS1
   Evidence: PMID 16793762, 16100120, 18165233, 1317856, 9655376 Closed in the default model.

6. MAR00753, EC 3.5.1.23
   dihydroceramide pool + H2O <=> sphinganine + fatty acid pool  (cytosol)
   Genes: ACER3 or ASAH1 or ACER1 or ACER2 or ASAH2
   Evidence: PMID 12133002, 4475632, 5810070

7. MAR00754, EC 1.14.-.-
   dihydroceramide pool + H+ + NADPH + O2 => ceramide pool + 2 H2O + NADP+  (cytosol)
   Genes: DEGS1 or DEGS2
   Evidence: PMID 11937514, 9188692, 16137923, 9312549, 9677340, 8449895, 10880336, 10722759, 11937514, 8449895, 11937514, 10722759, 11937514, 8449895, 10880336, 10722759, 10880336

8. MAR00736, EC 2.7.8.27
   ceramide pool + PC-LD pool => 1,2-diacylglycerol-LD-PC pool + SM pool  (cytosol)
   Genes: SGMS2 or SGMS1
   Evidence: PMID 17449912, 14685263, 19233134, 4339164, 4817756, 17982138

9. MAR00795, EC 3.1.4.12
   H2O + SM pool => ceramide pool + H+ + phosphocholine  (cytosol)
   Genes: SMPD3 or SMPD2 or SMPD4 or SMPD1 or ENPP7
   Evidence: PMID 10823942, 12885774, 37279

10. MAR00758, EC 2.3.1.24
   ceramide pool + CoA + H+ => sphingosine + acyl-CoA pool  (cytosol)
   Genes: CERS4 or CERS5 or CERS2 or CERS3 or CERS6 or CERS1
   Evidence: PMID 17713573, 1317856, 9655376

11. MAR00773, EC 2.7.1.91
   ATP + sphingosine => ADP + H+ + sphingosine-1-phosphate  (cytosol)
   Genes: SPHK2 or DBP or SPHK1
   Evidence: PMID 10947957, 10751414, 10802064, 11410609, 2061324

12. MAR00775, EC 3.1.3.4
   H2O + sphingosine-1-phosphate => Pi + sphingosine  (cytosol)
   Genes: PLPP1 or LPIN2 or LPIN3 or LPIN1 or PLPP2 or PLPP3
   Evidence: PMID 9705349 Closed in the default model.

13. MAR00779, EC 4.1.2.27
   sphingosine-1-phosphate => ethanolamine-phosphate + hexadecenal  (cytosol)
   Genes: SGPL1
   Evidence: PMID 18558101, 11018465, 2061324, 5432798

14. MAR00748, EC 4.1.2.27
   ethanolamine-phosphate + hexadecanal => sphinganine-1-phosphate  (cytosol)
   Genes: SGPL1
   Evidence: PMID 8558101, 11018465, 2061324, 5432798

15. MAR00781, EC 1.3.1.27
   H+ + hexadecenal + NADPH => hexadecanal + NADP+  (cytosol)

16. MAR00760, EC 2.7.1.138
   ATP + ceramide pool => ADP + ceramide-1P pool + H+  (cytosol)
   Genes: CERK
   Evidence: PMID 11956206

17. MAR00767, EC 3.1.3.4
   ceramide-1P pool + H2O => ceramide pool + Pi  (cytosol)
   Genes: PLPP1 or LPIN2 or PLPPR2 or PLPPR4 or PLPPR3 or LPIN3 or LPIN1 or PLPP2 or PLPP5 or PLPP3 or PLPP4
   Evidence: PMID 8403799

18. MAR00761, EC 2.4.1.80
   ceramide pool + UDP-glucose => glucosylceramide pool + H+ + UDP  (cytosol)
   Genes: UGCG
   Evidence: PMID 10856719

19. MAR00762, EC 3.2.1.45
   glucosylceramide pool + H2O => ceramide pool + glucose  (cytosol)
   Genes: GBA2 or GBA1 or GBA3
   Evidence: PMID 12133002, 4475632, 5810070

20. MAR08245
   H2O + SM pool => sphingosylphosphorylcholine + fatty acid pool  (cytosol) Closed in the default model.

21. MAR08246, EC 3.1.4.12
   H2O + sphingosylphosphorylcholine => H+ + phosphocholine + sphingosine  (cytosol)
   Genes: SMPD3 or SMPD2 or SMPD4 or SMPD1 or ENPP7

22. MAR08219
   dihydroceramide pool + NADP+ => ceramide pool + H+ + NADPH  (cytosol)
   Genes: DEGS1 or DEGS2

23. MAR08220
   dihydroceramide pool + FAD => ceramide pool + FADH2  (cytosol)
   Genes: DEGS1 or DEGS2

24. RE2675C
   dihydroceramide pool + H+ + NADH + O2 => ceramide pool + 2 H2O + NAD+  (cytosol)
   Evidence: PMID 10722759, 10880336, 11937514, 8449895 Closed in the default model.

25. MAR00763, EC 2.7.8.3
   CDP-choline + ceramide pool => CMP + H+ + SM pool  (endoplasmic reticulum)
   Evidence: PMID 10856719, 13610834 Closed in the default model.

26. MAR00783, EC 3.1.3.4
   H2O + sphingosine-1-phosphate => Pi + sphingosine  (extracellular)
   Genes: PLPP1 or PLPP2 or PLPP3
   Evidence: PMID 9705349 Closed in the default model.

27. MAR08147, EC 2.4.1.-
   glucosylceramide pool + UDP-galactose => H+ + LacCer pool + UDP  (Golgi apparatus)
   Genes: B3GNT3 Closed in the default model.

28. MAR08148, EC 2.4.1.228
   LacCer pool + UDP-galactose => globotriaosylceramide + H+ + UDP  (Golgi apparatus)
   Genes: A4GALT

29. MAR08149, EC 2.4.1.79
   globotriaosylceramide + UDP-N-acetyl-D-galactosamine => globoside + H+ + UDP  (Golgi apparatus)
   Genes: B3GALNT1

30. MAR08150, EC 2.4.1.-
   globoside + UDP-galactose => galactosylgloboside + H+ + UDP  (Golgi apparatus)
   Genes: B3GALT5

31. MAR08151, EC 2.4.1.-
   galactosylgloboside + UDP-N-acetylglucosamine => glcnac-gal-globoside + H+ + UDP  (Golgi apparatus)
   Genes: B3GNT3 Closed in the default model.

32. MAR08152, EC 2.4.1.-
   glcnac-gal-globoside + UDP-galactose => gal-glcnac-gal-globoside + H+ + UDP  (Golgi apparatus)
   Genes: B3GNT3 Closed in the default model.

33. MAR08155, EC 2.4.99.4
   CMP-N-acetylneuraminate + galactosylgloboside => CMP + H+ + sialyl-galactosylgloboside  (Golgi apparatus)
   Genes: ST3GAL1 or ST3GAL4 or ST3GAL2

34. MAR08156, EC 2.4.99.-
   CMP-N-acetylneuraminate + sialyl-galactosylgloboside => CMP + H+ + sialyl(1,3)-sialyl(2,6)-galactosylgloboside  (Golgi apparatus)
   Genes: ST6GALNAC2 Closed in the default model.

35. MAR08159, EC 2.4.99.-
   CMP-N-acetylneuraminate + sialyl-galactosylgloboside => CMP + H+ + sialyl(2,3)-sialyl(2,6)-galactosylgloboside  (Golgi apparatus)
   Genes: ST6GALNAC2 Closed in the default model.

36. MAR08162, EC 2.4.99.8
   CMP-N-acetylneuraminate + sialyl-galactosylgloboside => CMP + disialylgalactosylgloboside + H+  (Golgi apparatus)
   Genes: ST8SIA1

37. MAR08221, EC 2.4.1.69
   galactosylgloboside + GDP-L-fucose => fucosyl-galactosylgloboside + GDP + H+  (Golgi apparatus)
   Genes: FUT1 or FUT2 Closed in the default model.

38. MAR08194, EC 2.4.1.-
   globoside + N-acetylgalactosamine => beta-GalNAc-globoside + H2O  (Golgi apparatus)
   Genes: B3GNT3 Closed in the default model.

39. MAR08198, EC 2.4.1.88
   globoside + UDP-N-acetyl-D-galactosamine => alpha-GalNAc-globoside + H+ + UDP  (Golgi apparatus)
   Genes: GBGT1

40. MAR08249, EC 2.4.1.-
   globotriaosylceramide + UDP-galactose => galthcrm heparan sulfate + H+ + UDP  (Golgi apparatus)
   Genes: B3GNT3 Closed in the default model.

41. MAR08250, EC 2.4.1.-
   galthcrm heparan sulfate + UDP-galactose => galgalthcrm heparan sulfate + H+ + UDP  (Golgi apparatus)
   Genes: B3GNT3 Closed in the default model.

42. MAR08251, EC 2.4.1.-
   galgalthcrm heparan sulfate + UDP-galactose => galgalgalthcrm heparan sulfate + H+ + UDP  (Golgi apparatus)
   Genes: B3GNT3 Closed in the default model.

43. MAR08165, EC 2.4.1.92
   LacCer pool + UDP-N-acetyl-D-galactosamine => GA2 + H+ + UDP  (Golgi apparatus)
   Genes: B4GALNT1 Closed in the default model.

44. MAR08166, EC 2.4.1.62
   GA2 + UDP-galactose => GA1 + H+ + UDP  (Golgi apparatus)
   Genes: B3GALT4

45. MAR08167, EC 2.4.99.4
   CMP-N-acetylneuraminate + GA1 => CMP + GM1b + H+  (Golgi apparatus)
   Genes: ST3GAL1 or ST3GAL4 or ST3GAL2

46. MAR08168, EC 2.4.99.-, 2.4.99.7
   CMP-N-acetylneuraminate + GM1b => CMP + GD1alpha + H+  (Golgi apparatus)
   Genes: ST6GALNAC5 or ST6GALNAC4 or ST6GALNAC6 or ST6GALNAC3 Closed in the default model.

47. MAR08169, EC 2.4.99.-
   CMP-N-acetylneuraminate + GD1alpha => CMP + GT1aalpha + H+  (Golgi apparatus)
   Genes: ST6GALNAC2 Closed in the default model.

48. MAR08170, EC 2.4.99.-
   CMP-N-acetylneuraminate + GT1aalpha => CMP + GQ1balpha + H+  (Golgi apparatus)
   Genes: ST6GALNAC2

49. MAR08171, EC 2.4.99.-
   CMP-N-acetylneuraminate + GM1b => CMP + GD1c + H+  (Golgi apparatus)
   Genes: ST8SIA5
   Evidence: PMID 9199191

50. MAR08172, EC 2.4.99.-
   CMP-N-acetylneuraminate + GA2 => CMP + GM2alpha + H+  (Golgi apparatus)
   Genes: ST6GALNAC2 Closed in the default model.

51. MAR08173, EC 2.4.1.-
   GM2alpha + UDP-galactose => GM1alpha + H+ + UDP  (Golgi apparatus)
   Genes: B3GNT3 Closed in the default model.

52. MAR08174, EC 2.4.99.-
   CMP-N-acetylneuraminate + GM1alpha => CMP + GD1beta + H+  (Golgi apparatus)
   Genes: ST6GALNAC2 Closed in the default model.

53. MAR08184, EC 2.4.99.9
   CMP-N-acetylneuraminate + LacCer pool => CMP + GM3 + H+  (Golgi apparatus)
   Genes: ST3GAL5

54. MAR08179
   CMP-N-acetylneuraminate + GM3 => CMP + GD3 + H+  (Golgi apparatus)
   Genes: ST8SIA1

55. MAR08180, EC 2.4.99.-
   CMP-N-acetylneuraminate + GD3 => CMP + GT3 + H+  (Golgi apparatus)
   Genes: ST8SIA5
   Evidence: PMID 9199191

56. MAR08192, EC 2.4.1.92
   GT3 + UDP-N-acetyl-D-galactosamine => GT2 + H+ + UDP  (Golgi apparatus)
   Genes: B4GALNT1

57. MAR08187, EC 2.4.1.62
   GT2 + UDP-galactose => GT1c + H+ + UDP  (Golgi apparatus)
   Genes: B3GALT4

58. MAR08176, EC 2.4.99.-
   CMP-N-acetylneuraminate + GT1c => CMP + GQ1c + H+  (Golgi apparatus)
   Genes: ST6GALNAC2

59. MAR08177, EC 2.4.99.-
   CMP-N-acetylneuraminate + GQ1c => CMP + GP1c + H+  (Golgi apparatus)
   Genes: ST8SIA5
   Evidence: PMID 1606358 Closed in the default model.

60. MAR08183, EC 2.4.99.-
   CMP-N-acetylneuraminate + GQ1c => CMP + GP1calpha + H+  (Golgi apparatus)
   Genes: ST8SIA5

61. MAR08228
   acetyl-CoA + GT3 => 9-O-acetylated-GT3 + CoA  (Golgi apparatus)
   Genes: SLC33A1

62. MAR08191, EC 2.4.1.92
   GD3 + UDP-N-acetyl-D-galactosamine => GD2 + H+ + UDP  (Golgi apparatus)
   Genes: B4GALNT1

63. MAR08186, EC 2.4.1.62
   GD2 + UDP-galactose => GD1b + H+ + UDP  (Golgi apparatus)
   Genes: B3GALT4

64. MAR08189, EC 2.4.99.4
   CMP-N-acetylneuraminate + GD1b => CMP + GT1b + H+  (Golgi apparatus)
   Genes: ST3GAL1 or ST3GAL4 or ST3GAL2

65. MAR08178, EC 2.4.99.-
   CMP-N-acetylneuraminate + GT1b => CMP + GQ1balpha + H+  (Golgi apparatus)
   Genes: ST6GALNAC6

66. MAR08181, EC 2.4.99.-
   CMP-N-acetylneuraminate + GT1b => CMP + GQ1b + H+  (Golgi apparatus)
   Genes: ST8SIA5
   Evidence: PMID 9199191 Closed in the default model.

67. MAR08226
   acetyl-CoA + GD3 => 9-O-acetylated-GD3 + CoA  (Golgi apparatus)
   Genes: SLC33A1

68. MAR08190, EC 2.4.1.92
   GM3 + UDP-N-acetyl-D-galactosamine => GM2 + H+ + UDP  (Golgi apparatus)
   Genes: B4GALNT1 Closed in the default model.

69. MAR08185, EC 2.4.1.62
   GM2 + UDP-galactose => GM1 + H+ + UDP  (Golgi apparatus)
   Genes: B3GALT4

70. MAR08188, EC 2.4.99.4
   CMP-N-acetylneuraminate + GM1 => CMP + GD1a + H+  (Golgi apparatus)
   Genes: ST3GAL1 or ST3GAL4 or ST3GAL2

71. MAR08175, EC 2.4.99.-
   CMP-N-acetylneuraminate + GD1a => CMP + GT1aalpha + H+  (Golgi apparatus)
   Genes: ST6GALNAC6

72. MAR08182, EC 2.4.99.-
   CMP-N-acetylneuraminate + GD1a => CMP + GT1a + H+  (Golgi apparatus)
   Genes: ST8SIA5
   Evidence: PMID 9199191 Closed in the default model.

73. MAR08197
   beta-GalNAc-globoside + H+ + UDP => globoside + UDP-N-acetyl-D-galactosamine  (lysosome) Closed in the default model.

74. MAR08201, EC 3.2.1.49
   alpha-GalNAc-globoside + H+ + UDP => globoside + UDP-N-acetyl-D-galactosamine  (lysosome)
   Genes: NAGA

75. MAR00786, EC 3.2.1.23
   H2O + LacCer pool => galactose + glucosylceramide pool  (lysosome)
   Genes: LCT and GLB1L and GLB1 and TMPPE Closed in the default model.

76. MAR08206, EC 2.8.2.11
   D-galactosyl-N-acylsphingosine + PAPS => H+ + PAP + sulfatide galactocerebroside  (Golgi apparatus)
   Genes: GAL3ST1

77. MAR08209
   H2O + sulfatide galactocerebroside => D-galactosyl-N-acylsphingosine + H+ + sulfate  (lysosome)
   Genes: ARSA

78. MAR08210, EC 3.2.1.46
   D-galactosyl-N-acylsphingosine + H2O => ceramide pool + galactose  (lysosome)
   Genes: GALC

79. MAR08211
   ceramide pool + H2O => sphingosine + fatty acid pool  (lysosome)
   Genes: ASAH1

80. MAR08212, EC 2.8.2.11
   digalactosylceramide + PAPS => digalactosylceramidesulfate + H+ + PAP  (Golgi apparatus)
   Genes: GAL3ST1 Closed in the default model.

81. MAR08217, EC 3.2.1.22
   digalactosylceramide + H2O => D-galactosyl-N-acylsphingosine + galactose  (lysosome)
   Genes: GLA

82. MAR08224
   acetyl-CoA + GD3 => 9-O-acetylated-GD3 + CoA  (cytosol)
   Genes: SLC33A1

83. MAR08227
   acetyl-CoA + GT3 => 9-O-acetylated-GT3 + CoA  (cytosol)
   Genes: SLC33A1

84. MAR08233, EC 3.1.3.-
   H2O + sphinganine-1-phosphate => Pi + sphinganine  (endoplasmic reticulum)
   Genes: SGPP1

85. MAR08235, EC 3.1.3.-
   H2O + sphingosine-1-phosphate => Pi + sphingosine  (endoplasmic reticulum)
   Genes: SGPP1

86. MAR08238, EC 4.1.2.27
   H2O + sphingosine-1-phosphate => ethanolamine-phosphate + H+ + palmitate  (endoplasmic reticulum)
   Genes: SGPL1

87. MAR08248, EC 2.4.1.80
   ceramide pool + UDP-glucose => glucosylceramide pool + H+ + UDP  (endoplasmic reticulum)
   Genes: UGCG

88. MAR00765, EC 2.4.1.-
   glucosylceramide pool + UDP-galactose => H+ + LacCer pool + UDP  (endoplasmic reticulum)
   Genes: GLT8D1 or B4GALT7 or PIGV or PIGB or POMGNT1 or B4GALT1 or UGGT2 or GALNTL5 or GALNT7 or B4GALT2 or A4GNT or B4GALT6 or PIGZ or GLT8D2 or B4GALT4 or GCNT7 or STT3A or UGGT1 or B4GALNT3 or PIGM or OGT or GBGT1 or B3GNT7 or B4GALT5 or B4GALT3 or B3GALT2 or B3GALNT2 or POGLUT1 or STT3B or B4GALNT2 or MGAT5B or B3GNT2 or B3GALT1 or FUT9 or POFUT3 or QTGAL or B3GNT4 or B3GNT5 or B3GNT8 or B3GNT3 or FUT7 or B4GALNT4 or B3GALT5 or B3GLCT or ALG1L1P or FUT4 or POFUT4 or B3GNT6 or GLT6D1 or MGAT4D or B3GNT9 or ALG1L2
   Evidence: PMID 10856719

89. Beta-1, 4 N-Acetylgalactosaminyltransferase, EC 2.4.1.92
   UDP-N-acetyl-D-galactosamine + Galactosyl Glucosyl Ceramide => GA2 + H+ + UDP  (Golgi apparatus)
   Genes: B4GALNT1
   Evidence: PMID 1601877, 8702839

90. Beta-Galactosidase, Lysosomal
   H2O + Ganglioside Gm1 => galactose + GM2  (lysosome)
   Genes: CTSA or GALNS or GLB1 or GM2A or PSAP or NEU1

91. Hexosaminidase A, Lysosomal
   GM2 + H2O => GM3 + N-acetylgalactosamine  (lysosome)
   Genes: HEXB and GM2A and HEXA

92. Sialidase, Lysosomal (Neu1)
   GM3 + H2O => N-acetylneuraminate + Galactosyl Glucosyl Ceramide  (lysosome)
   Genes: CTSA and GALNS and GLB1 and NEU1 Closed in the default model.

93. Beta-Galactosidase, Lysosomal
   H2O + GA1 => galactose + GA2  (lysosome)
   Genes: CTSA or GALNS or GLB1 or GM2A or PSAP or NEU1

94. Hexosaminidase A;Lysosomal Or Hexosaminidase B;Lysosomal
   H2O + GA2 => N-acetylgalactosamine + Galactosyl Glucosyl Ceramide  (lysosome)
   Genes: (HEXB and GM2A and HEXA) or (HEXB and GM2A)

95. Beta-Galactosidase, Lysosomal
   H2O + GD1b => galactose + GD2  (lysosome)
   Genes: GLB1

96. Hexosaminidase A, Lysosomal
   H2O + GD2 => N-acetylgalactosamine + GD3  (lysosome)
   Genes: HEXB and HEXA

97. Alpha-Galactosidase, Lysosomal
   globotriaosylceramide + H2O => galactose + Galactosyl Glucosyl Ceramide  (lysosome)
   Genes: GLA and PSAP

98. Sialidase, Cytosol (Neu2)
   GD1a + H2O => N-acetylneuraminate + Ganglioside Gm1  (cytosol)
   Genes: NEU2 Closed in the default model.

99. Sialidase, Cytosol (Neu2)
   H2O + Ganglioside Gm1 => GA1 + N-acetylneuraminate  (cytosol)
   Genes: NEU2 Closed in the default model.

100. Sialidase, Cytosol (Neu2)
   GD1b + H2O => N-acetylneuraminate + Ganglioside Gm1  (cytosol)
   Genes: NEU2 Closed in the default model.

101. Sialidase, Plasma Membrane (Neu3)
   GD1c + H2O => N-acetylneuraminate + GM1b  (extracellular)

102. Sialidase, Plasma Membrane (Neu3)
   H2O + GM1b => N-acetylneuraminate + GA1  (extracellular)
   Genes: NEU3

103. Sialidase, Plasma Membrane (Neu3)
   H2O + GD1a => N-acetylneuraminate + Ganglioside Gm1  (extracellular)
   Genes: NEU3

104. Sialidase, Plasma Membrane (Neu3)
   GQ1b + H2O => N-acetylneuraminate + GT1b  (extracellular)
   Genes: NEU3

105. Sialidase, Plasma Membrane (Neu3)
   H2O + GT1b => N-acetylneuraminate + GD1b  (extracellular)
   Genes: NEU3

106. Sialidase, Plasma Membrane (Neu3)
   H2O + GD1b => N-acetylneuraminate + Ganglioside Gm1  (extracellular)
   Genes: NEU3

107. Sialidase, Plasma Membrane (Neu3)
   H2O + GD2 => GM2 + N-acetylneuraminate  (extracellular)
   Genes: NEU3

108. Hexosaminidase A, Plasma Membrane
   H2O + GM2 => N-acetylgalactosamine + GM3  (extracellular)
   Genes: HEXB and GM2A and HEXA

109. Sialidase, Plasma Membrane (Neu3)
   H2O + GM3 => N-acetylneuraminate + Galactosyl Glucosyl Ceramide  (extracellular)
   Genes: NEU3

110. Beta-Galactosidase, Plasma Membrane
   H2O + Galactosyl Glucosyl Ceramide => galactose + glucosylceramide pool  (extracellular)
   Genes: GLB1 Closed in the default model.

111. MAR00766, EC 3.2.1.23
   galactose + glucosylceramide pool => H2O + LacCer pool  (extracellular)
   Genes: LCT or GLB1L or GLB1
   Evidence: PMID 12133002, 4475632, 5810070

112. Beta-Glucosidase, Plasma Membrane (Gba2)
   glucosylceramide pool + H2O => glucose + ceramide pool  (extracellular)
   Genes: GBA2

113. Ceramide Diffusion
   ceramide pool [extracellular] => ceramide pool [cytosol] Closed in the default model.

114. Sphingomyelin Synthase 2
   PC-LD pool + ceramide pool => SM pool + 1,2-diacylglycerol-LD-PC pool  (extracellular)
   Genes: SGMS2 Closed in the default model.

115. Alpha-N-Acetylneuraminate Alpha-2, 8-Sialyltransferase
   GM3 + CMP-N-acetylneuraminate => CMP + H+ + GD3  (extracellular)
   Genes: ST8SIA4 Closed in the default model.

116. Sialidase, Plasma Membrane (Neu3)
   H2O + GD3 => N-acetylneuraminate + GM3  (extracellular)
   Genes: NEU3

117. MAR00735, EC 2.7.8.27
   ceramide pool + PC-LD pool => SM pool + 1,2-diacylglycerol-LD-PC pool  (Golgi apparatus)
   Genes: SGMS2 or SGMS1
   Evidence: PMID 17449912, 14976195, 14685263, 4339164, 4817756

118. MAR08242, EC 3.1.4.12
   H2O + SM pool => ceramide pool + H+ + phosphocholine  (Golgi apparatus)
   Genes: SMPD3

119. Sphingomyelin Synthase
   ceramide pool + PC-LD pool => SM pool + 1,2-diacylglycerol-LD-PC pool  (nucleus)

120. Neutral Sphingomyelinase
   H2O + SM pool => H+ + ceramide pool + phosphocholine  (nucleus)
   Genes: SMPD3

Genes: SGMS2, SGMS1, SPTLC1, SPTLC2, SPTLC3, KDSR, SPHK2, DBP, SPHK1, PLPP1, LPIN2, LPIN3, LPIN1, PLPP2, PLPP3, SGPL1, CERS4, CERS5, CERS2, CERS3, CERS6, CERS1, ACER3, ASAH1, ACER1, ACER2, ASAH2, DEGS1, DEGS2, CERK, UGCG, GBA2, GBA1, GBA3, GLT8D1, B4GALT7, PIGV, PIGB, POMGNT1, B4GALT1, UGGT2, GALNTL5, GALNT7, B4GALT2, A4GNT, B4GALT6, PIGZ, GLT8D2, B4GALT4, GCNT7, STT3A, UGGT1, B4GALNT3, PIGM, OGT, GBGT1, B3GNT7, B4GALT5, B4GALT3, B3GALT2, B3GALNT2, POGLUT1, STT3B, B4GALNT2, MGAT5B, B3GNT2, B3GALT1, FUT9, POFUT3, QTGAL, B3GNT4, B3GNT5, B3GNT8, B3GNT3, FUT7, B4GALNT4, B3GALT5, B3GLCT, ALG1L1P, FUT4, POFUT4, B3GNT6, GLT6D1, MGAT4D, B3GNT9, ALG1L2, LCT, GLB1L, GLB1, PLPPR2, PLPPR4, PLPPR3, PLPP5, PLPP4, SMPD3, SMPD2, SMPD4, SMPD1, ENPP7, A4GALT, B3GALNT1, ST3GAL1, ST3GAL4, ST3GAL2, ST6GALNAC2, ST8SIA1, B4GALNT1, B3GALT4, ST6GALNAC5, ST6GALNAC4, ST6GALNAC6, ST6GALNAC3, ST8SIA5, ST3GAL5, NAGA, TMPPE, GAL3ST1, ARSA, GALC, GLA, FUT1, FUT2, SLC33A1, SGPP1, CTSA, GALNS, GM2A, PSAP, NEU1, HEXB, HEXA, NEU2, NEU3, ST8SIA4

Subsystem: Sphingolipid metabolism